Glycerophospholipid metabolism in Escherichia coli 4 1 47FAA (part 2 of 2)
Subsystem of AGORA2 Escherichia coli 4 1 47FAA, a genome-scale metabolic model of Escherichia coli 4 1 47FAA, version 2.01. It holds 191 reactions and 33 genes.

- CDP-1,2-dianteisoheptadecanoylglycerol (14-methyl-hexadecanoyl, anteiso-C17) + Glycerol 3-phosphate -> CMP + proton + Phosphatidylglycerophosphate (14-methyl-hexadecanoyl, anteiso-C17) in the cytosol. anteisoheptadecanoyl-CDPdiacylglycerolsn-glycerol-3-phosphate 3-phosphatidyltransferase (EC 2.7.8.5), encoded by HMPREF0986_04661 or HMPREF0986_03954.
- Water + Phosphatidylglycerophosphate (14-methyl-hexadecanoyl, anteiso-C17) -> Phosphatidylglycerol (14-methyl-hexadecanoyl, anteiso-C17) + hydrogenphosphate in the cytosol. anteisoheptadecanoyl-Phosphatidylglycerophosphate phosphohydrolase (EC 3.1.3.27), encoded by HMPREF0986_00184 or HMPREF0986_04031.
- CDP-1,2-dianteisoheptadecanoylglycerol (14-methyl-hexadecanoyl, anteiso-C17) + L-serine -> CMP + proton + Phosphatidylserine (14-methyl-hexadecanoyl, anteiso-C17) in the cytosol. anteisoheptadecanoyl-CDPdiacylglycerol-serine O-phosphatidyltransferase (EC 2.7.8.8), encoded by HMPREF0986_03123.
- proton + Phosphatidylserine (14-methyl-hexadecanoyl, anteiso-C17) -> Carbon dioxide + Phosphatidylethanolamine (14-methyl-hexadecanoyl, anteiso-C17) in the cytosol. anteisoheptadecanoyl-phosphatidylserine decarboxylase (EC 4.1.1.65), encoded by HMPREF0986_00798.
- Glycerol 3-phosphate + proton + fa1coa,Iso-C14:0 CoA Isotetradecanoyl-CoA -> 1-isotetradecanoyl-sn-glycerol 3-phosphate (12-methyl-tridecanoyl, iso-C14) + Coenzyme A in the cytosol. isotetradecanoyl-glycerol-3-phosphate O-acyltransferase (EC 2.3.1.15), encoded by HMPREF0986_01034 or (HMPREF0986_02047 and HMPREF0986_01614).
- 1-isotetradecanoyl-sn-glycerol 3-phosphate (12-methyl-tridecanoyl, iso-C14) + fa1coa,Iso-C14:0 CoA Isotetradecanoyl-CoA -> Coenzyme A + proton + 1,2-diisotetradecanoyl-sn-glycerol 3-phosphate (12-methyl-tridecanoyl, iso-C14) in the cytosol. isotetradecanoyl-1-acylglycerol-3-phosphate O-acyltransferase (EC 2.3.1.51), encoded by HMPREF0986_02005.
- CTP + proton + 1,2-diisotetradecanoyl-sn-glycerol 3-phosphate (12-methyl-tridecanoyl, iso-C14) -> CDP-1,2-diisotetradecanoylglycerol (12-methyl-tridecanoyl, iso-C14) + Diphosphate in the cytosol. isotetradecanoyl-phosphatidate cytidylyltransferase (EC 2.7.7.41), encoded by HMPREF0986_02840 or HMPREF0986_03953 or HMPREF0986_02841.
- CDP-1,2-diisotetradecanoylglycerol (12-methyl-tridecanoyl, iso-C14) + Glycerol 3-phosphate -> CMP + proton + Phosphatidylglycerophosphate (12-methyltridecanoyl, iso-C14) in the cytosol. isotetradecanoyl-CDPdiacylglycerolsn-glycerol-3-phosphate 3-phosphatidyltransferase (EC 2.7.8.5), encoded by HMPREF0986_04661 or HMPREF0986_03954.
- Water + Phosphatidylglycerophosphate (12-methyltridecanoyl, iso-C14) -> Phosphatidylglycerol (12-methyltridecanoyl, iso-C14) + hydrogenphosphate in the cytosol. isotetradecanoyl-Phosphatidylglycerophosphate phosphohydrolase (EC 3.1.3.27), encoded by HMPREF0986_00184 or HMPREF0986_04031.
- CDP-1,2-diisotetradecanoylglycerol (12-methyl-tridecanoyl, iso-C14) + L-serine -> CMP + proton + Phosphatidylserine (12-methyl-tridecanoyl, iso-C14) in the cytosol. isotetradecanoyl-CDPdiacylglycerol-serine O-phosphatidyltransferase (EC 2.7.8.8), encoded by HMPREF0986_03123.
- proton + Phosphatidylserine (12-methyl-tridecanoyl, iso-C14) -> Carbon dioxide + Phosphatidylethanolamine (12-methyl-tridecanoyl, iso-C14) in the cytosol. isotetradecanoyl-phosphatidylserine decarboxylase (EC 4.1.1.65), encoded by HMPREF0986_00798.
- Glycerol 3-phosphate + proton + fa3coa,Iso-C15:0 CoA Isopentadecanoyl-CoA -> 1-isopentadecanoyl-sn-glycerol 3-phosphate (13-methyl-tetradecanoyl, iso-C15) + Coenzyme A in the cytosol. isopentadecanoyl-glycerol-3-phosphate O-acyltransferase (EC 2.3.1.15), encoded by HMPREF0986_01034 or (HMPREF0986_02047 and HMPREF0986_01614).
- 1-isopentadecanoyl-sn-glycerol 3-phosphate (13-methyl-tetradecanoyl, iso-C15) + fa3coa,Iso-C15:0 CoA Isopentadecanoyl-CoA -> Coenzyme A + proton + 1,2-diisopentadecanoyl-sn-glycerol 3-phosphate (13-methyl-tetradecanoyl, iso-C15) in the cytosol. isopentadecanoyl-1-acylglycerol-3-phosphate O-acyltransferase (EC 2.3.1.51), encoded by HMPREF0986_02005.
- CTP + proton + 1,2-diisopentadecanoyl-sn-glycerol 3-phosphate (13-methyl-tetradecanoyl, iso-C15) -> CDP-1,2-diisopentadecanoylglycerol (13-methyl-tetradecanoyl, iso-C15) + Diphosphate in the cytosol. isopentadecanoyl-phosphatidate cytidylyltransferase (EC 2.7.7.41), encoded by HMPREF0986_02840 or HMPREF0986_03953 or HMPREF0986_02841.
- CDP-1,2-diisopentadecanoylglycerol (13-methyl-tetradecanoyl, iso-C15) + Glycerol 3-phosphate -> CMP + proton + Phosphatidylglycerophosphate (13-methyltetradecanoyl, iso-C15) in the cytosol. isopentadecanoyl-CDPdiacylglycerolsn-glycerol-3-phosphate 3-phosphatidyltransferase (EC 2.7.8.5), encoded by HMPREF0986_03954 or HMPREF0986_04661.
- Water + Phosphatidylglycerophosphate (13-methyltetradecanoyl, iso-C15) -> Phosphatidylglycerol (13-methyltetradecanoyl, iso-C15) + hydrogenphosphate in the cytosol. isopentadecanoyl-Phosphatidylglycerophosphate phosphohydrolase (EC 3.1.3.27), encoded by HMPREF0986_00184 or HMPREF0986_04031.
- CDP-1,2-diisopentadecanoylglycerol (13-methyl-tetradecanoyl, iso-C15) + L-serine -> CMP + proton + Phosphatidylserine (13-methyl-tetradecanoyl, iso-C15) in the cytosol. isopentadecanoyl-CDPdiacylglycerol-serine O-phosphatidyltransferase (EC 2.7.8.8), encoded by HMPREF0986_03123.
- proton + Phosphatidylserine (13-methyl-tetradecanoyl, iso-C15) -> Carbon dioxide + Phosphatidylethanolamine (13-methyl-tetradecanoyl, iso-C15) in the cytosol. isopentadecanoyl-phosphatidylserine decarboxylase (EC 4.1.1.65), encoded by HMPREF0986_00798.
- Glycerol 3-phosphate + proton + fa6coa,Iso-C16:0 CoA Isohexadecanoyl-CoA -> 1-isohexadecanoyl-sn-glycerol 3-phosphate (14-methyl-pentadecanoyl, iso-C16) + Coenzyme A in the cytosol. isohexadecanoyl-glycerol-3-phosphate O-acyltransferase (EC 2.3.1.15), encoded by HMPREF0986_01034 or (HMPREF0986_02047 and HMPREF0986_01614).
- 1-isohexadecanoyl-sn-glycerol 3-phosphate (14-methyl-pentadecanoyl, iso-C16) + fa6coa,Iso-C16:0 CoA Isohexadecanoyl-CoA -> Coenzyme A + proton + 1,2-diisohexadecanoyl-sn-glycerol 3-phosphate (14-methyl-pentadecanoyl, iso-C16) in the cytosol. isohexadecanoyl-1-acylglycerol-3-phosphate O-acyltransferase (EC 2.3.1.51), encoded by HMPREF0986_02005.
- CTP + proton + 1,2-diisohexadecanoyl-sn-glycerol 3-phosphate (14-methyl-pentadecanoyl, iso-C16) -> CDP-1,2-diisohexadecanoylglycerol (14-methyl-pentadecanoyl, iso-C16) + Diphosphate in the cytosol. isohexadecanoyl-phosphatidate cytidylyltransferase (EC 2.7.7.41), encoded by HMPREF0986_03953 or HMPREF0986_02840 or HMPREF0986_02841.
- CDP-1,2-diisohexadecanoylglycerol (14-methyl-pentadecanoyl, iso-C16) + Glycerol 3-phosphate -> CMP + proton + Phosphatidylglycerophosphate (14-methylpentadecanoyl, iso-C16) in the cytosol. isohexadecanoyl-CDPdiacylglycerolsn-glycerol-3-phosphate 3-phosphatidyltransferase (EC 2.7.8.5), encoded by HMPREF0986_03954 or HMPREF0986_04661.
- Water + Phosphatidylglycerophosphate (14-methylpentadecanoyl, iso-C16) -> Phosphatidylglycerol (14-methylpentadecanoyl, iso-C16) + hydrogenphosphate in the cytosol. isohexadecanoyl-Phosphatidylglycerophosphate phosphohydrolase (EC 3.1.3.27), encoded by HMPREF0986_00184 or HMPREF0986_04031.
- CDP-1,2-diisohexadecanoylglycerol (14-methyl-pentadecanoyl, iso-C16) + L-serine -> CMP + proton + Phosphatidylserine (14-methyl-pentadecanoyl, iso-C16) in the cytosol. isohexadecanoyl-CDPdiacylglycerol-serine O-phosphatidyltransferase (EC 2.7.8.8), encoded by HMPREF0986_03123.
- proton + Phosphatidylserine (14-methyl-pentadecanoyl, iso-C16) -> Carbon dioxide + Phosphatidylethanolamine (14-methyl-pentadecanoyl, iso-C16) in the cytosol. isohexadecanoyl-phosphatidylserine decarboxylase (EC 4.1.1.65), encoded by HMPREF0986_00798.
- Glycerol 3-phosphate + fa11coa, Iso-C17:0 CoA Isoheptadecanoyl-CoA -> 1-isoheptadecanoyl-sn-glycerol 3-phosphate (15-methyl-hexadecanoyl, iso-C17) + Coenzyme A in the cytosol. isoheptadecanoyl-glycerol-3-phosphate O-acyltransferase (EC 2.3.1.15), encoded by HMPREF0986_01034 or (HMPREF0986_01614 and HMPREF0986_02047).
- 1-isoheptadecanoyl-sn-glycerol 3-phosphate (15-methyl-hexadecanoyl, iso-C17) + fa11coa, Iso-C17:0 CoA Isoheptadecanoyl-CoA -> Coenzyme A + 1,2-diisoheptadecanoyl-sn-glycerol 3-phosphate (15-methyl-hexadecanoyl, iso-C17) in the cytosol. isoheptadecanoyl-1-acylglycerol-3-phosphate O-acyltransferase (EC 2.3.1.51), encoded by HMPREF0986_02005.
- CTP + proton + 1,2-diisoheptadecanoyl-sn-glycerol 3-phosphate (15-methyl-hexadecanoyl, iso-C17) -> CDP-1,2-diisoheptadecanoylglycerol (15-methyl-hexadecanoyl, iso-C17) + Diphosphate in the cytosol. isoheptadecanoyl-phosphatidate cytidylyltransferase (EC 2.7.7.41), encoded by HMPREF0986_02841 or HMPREF0986_03953 or HMPREF0986_02840.
- CDP-1,2-diisoheptadecanoylglycerol (15-methyl-hexadecanoyl, iso-C17) + Glycerol 3-phosphate -> CMP + proton + Phosphatidylglycerophosphate (15-methyl-hexadecanoyl, iso-C17) in the cytosol. isoheptadecanoyl-CDPdiacylglycerolsn-glycerol-3-phosphate 3-phosphatidyltransferase (EC 2.7.8.5), encoded by HMPREF0986_04661 or HMPREF0986_03954.
- Water + Phosphatidylglycerophosphate (15-methyl-hexadecanoyl, iso-C17) -> Phosphatidylglycerol (15-methyl-hexadecanoyl, iso-C17) + hydrogenphosphate in the cytosol. isoheptadecanoyl-Phosphatidylglycerophosphate phosphohydrolase (EC 3.1.3.27), encoded by HMPREF0986_00184 or HMPREF0986_04031.
- CDP-1,2-diisoheptadecanoylglycerol (15-methyl-hexadecanoyl, iso-C17) + L-serine -> CMP + proton + Phosphatidylserine (15-methyl-hexadecanoyl, iso-C17) in the cytosol. isoheptadecanoyl-CDPdiacylglycerol-serine O-phosphatidyltransferase (EC 2.7.8.8), encoded by HMPREF0986_03123.
- proton + Phosphatidylserine (15-methyl-hexadecanoyl, iso-C17) -> Carbon dioxide + Phosphatidylethanolamine (15-methyl-hexadecanoyl, iso-C17) in the cytosol. isoheptadecanoyl-phosphatidylserine decarboxylase (EC 4.1.1.65), encoded by HMPREF0986_00798.
- CTP + Glycerol 3-phosphate + proton -> CDPglycerol + Diphosphate in the cytosol. glycerol-3-phosphate cytidylyltransferase (EC 2.7.7.39), encoded by HMPREF0986_04968.
- Glycerol 3-phosphate + Nicotinamide adenine dinucleotide <-> Dihydroxyacetone phosphate + proton + Nicotinamide adenine dinucleotide - reduced in the cytosol. Glycerol-3-Phosphate Dehydrogenase (NAD) (EC 1.1.1.94), encoded by HMPREF0986_04226.
- Dihydroxyacetone phosphate + Water -> glycerone + hydrogenphosphate in the cytosol. Alkaline Phosphatase (EC 3.1.3.1), encoded by HMPREF0986_00146.
- Glycerol 3-phosphate + Nicotinamide adenine dinucleotide phosphate -> Dihydroxyacetone phosphate + proton + Nicotinamide adenine dinucleotide phosphate - reduced in the cytosol. glycerol-3-phosphate dehydrogenase (NADP) (EC 1.1.1.94), encoded by HMPREF0986_04226.
- Glycerol 3-phosphate + Ubiquinone-8 -> Dihydroxyacetone phosphate + Ubiquinol-8 in the cytosol. glycerol-3-phosphate dehydrogenase (ubiquinone-8) (EC 1.1.99.5), encoded by HMPREF0986_03265 or (HMPREF0986_03772 and HMPREF0986_03773).
- Glycerol 3-phosphate + Menaquinone 8 -> Dihydroxyacetone phosphate + Menaquinol 8 in the cytosol. glycerol-3-phosphate dehydrogenase (menaquinone-8) (EC 1.1.99.5), encoded by HMPREF0986_03265 or (HMPREF0986_03772 and HMPREF0986_03773).
- 2-Demethylmenaquinone 8 + Glycerol 3-phosphate -> 2-Demethylmenaquinol 8 + Dihydroxyacetone phosphate in the cytosol. glycerol-3-phosphate dehydrogenase (demethylmenaquinone-8) (EC 1.1.99.5), encoded by HMPREF0986_03265 or (HMPREF0986_03772 and HMPREF0986_03773).
- Flavin adenine dinucleotide oxidized + Glycerol 3-phosphate -> Dihydroxyacetone phosphate + Flavin adenine dinucleotide reduced in the cytosol. glycerol 3 phosphate dehydrogenase FAD irreversible, encoded by HMPREF0986_03772 or HMPREF0986_03265 or HMPREF0986_03773.
- CDP-1,2-ditetradecanoylglycerol + L-serine -> CMP + proton + phosphatidylserine (ditetradecanoyl, n-C14:0) in the cytosol. Phosphatidylserine syntase (n-C14:0) (EC 2.7.8.8), encoded by HMPREF0986_03123.
- proton + phosphatidylserine (ditetradecanoyl, n-C14:0) -> Carbon dioxide + phosphatidylethanolamine (ditetradecanoyl, n-C14:0) in the cytosol. Phosphatidylserine decarboxylase (n-C14:0) (EC 4.1.1.65), encoded by HMPREF0986_00798.
- ATP + Coenzyme A + Pimelate -> AMP + Pimeloyl-CoA + Diphosphate in the cytosol. 6-carboxyhexanoate-CoA ligase (EC 6.2.1.14), no gene assigned.
- 1,2-Diacyl-sn-glycerol (didodecanoyl, n-C12:0) + ATP -> ADP + proton + 1,2-didodecanoyl-sn-glycerol 3-phosphate in the cytosol. diacylglycerol kinase (n-C12:0) (EC 2.7.1.107), encoded by HMPREF0986_01033.
- 1,2-Diacyl-sn-glycerol (ditetradecanoyl, n-C14:0) + ATP -> ADP + proton + 1,2-ditetradecanoyl-sn-glycerol 3-phosphate in the cytosol. diacylglycerol kinase (n-C14:0) (EC 2.7.1.107), encoded by HMPREF0986_01033.
- 1,2-Diacyl-sn-glycerol (ditetradec-7-enoyl, n-C14:1) + ATP -> ADP + proton + 1,2-ditetradec-7-enoyl-sn-glycerol 3-phosphate in the cytosol. diacylglycerol kinase (n-C14:1) (EC 2.7.1.107), encoded by HMPREF0986_01033.
- 1,2-Diacyl-sn-glycerol (dihexadecanoyl, n-C16:0) + ATP -> ADP + proton + 1,2-dihexadecanoyl-sn-glycerol 3-phosphate in the cytosol. diacylglycerol kinase (n-C16:0) (EC 2.7.1.107), encoded by HMPREF0986_01033.
- 1,2-Diacyl-sn-glycerol (dihexadec-9-enoyl, n-C16:1) + ATP -> ADP + proton + 1,2-dihexadec-9-enoyl-sn-glycerol 3-phosphate in the cytosol. diacylglycerol kinase (n-C16:1) (EC 2.7.1.107), encoded by HMPREF0986_01033.
- 1,2-Diacyl-sn-glycerol (dioctadecanoyl, n-C18:0) + ATP -> ADP + proton + 1,2-dioctadecanoyl-sn-glycerol 3-phosphate in the cytosol. diacylglycerol kinase (n-C18:0) (EC 2.7.1.107), encoded by HMPREF0986_01033.
- 1,2-Diacyl-sn-glycerol (dioctadec-11-enoyl, n-C18:1) + ATP -> ADP + proton + 1,2-dioctadec-11-enoyl-sn-glycerol 3-phosphate in the cytosol. diacylglycerol kinase (n-C18:1) (EC 2.7.1.107), encoded by HMPREF0986_01033.
- sn-Glycero-3-phosphocholine + Water -> Choline + Glycerol 3-phosphate + proton in the cytosol. Glycerophosphodiester Phosphodiesterase (Glycerophosphocholine) (EC 3.1.4.2, 3.1.4.46), encoded by HMPREF0986_03293 or HMPREF0986_03775.
- 1,2-Dianteisoheptadecanoyl-sn-glycerol + ATP -> ADP + proton + 1,2-dianteisoheptadecanoyl-sn-glycerol 3-phosphate (14-methyl-hexadecanoyl, anteiso-C17) in the cytosol. anteisoheptadecanoyl-Diacylglycerol kinase (EC 2.7.1.107), encoded by HMPREF0986_01033.
- 1,2-Dianteisopentadecanoyl-sn-glycerol + ATP -> ADP + proton + 1,2-dianteisopentadecanoyl-sn-glycerol 3-phosphate (12-methyl-tetradecanoyl, anteiso-C15) in the cytosol. anteisopentadecanoyl-Diacylglycerol kinase (EC 2.7.1.107), encoded by HMPREF0986_01033.
- 1,2-Diisoheptadecanoyl-sn-glycerol + ATP -> ADP + proton + 1,2-diisoheptadecanoyl-sn-glycerol 3-phosphate (15-methyl-hexadecanoyl, iso-C17) in the cytosol. isoheptadecanoyl-Diacylglycerol kinase (EC 2.7.1.107), encoded by HMPREF0986_01033.
- 1,2-Diisohexadecanoyl-sn-glycerol + ATP -> ADP + proton + 1,2-diisohexadecanoyl-sn-glycerol 3-phosphate (14-methyl-pentadecanoyl, iso-C16) in the cytosol. isohexadecanoyl-Diacylglycerol kinase (EC 2.7.1.107), encoded by HMPREF0986_01033.
- 1,2-Diisopentadecanoyl-sn-glycerol + ATP -> ADP + proton + 1,2-diisopentadecanoyl-sn-glycerol 3-phosphate (13-methyl-tetradecanoyl, iso-C15) in the cytosol. isopentadecanoyl-Diacylglycerol kinase (EC 2.7.1.107), encoded by HMPREF0986_01033.
- 1,2-Diisotetradecanoyl-sn-glycerol + ATP -> ADP + proton + 1,2-diisotetradecanoyl-sn-glycerol 3-phosphate (12-methyl-tridecanoyl, iso-C14) in the cytosol. isotetradecanoyl-Diacylglycerol kinase (EC 2.7.1.107), encoded by HMPREF0986_01033.
- 1-Acyl-sn-glycero-3-phosphoethanolamine (n-C12:0) + Water -> laurate + sn-Glycero-3-phosphoethanolamine + proton in the cytosol. Lysophospholipase L1 (2-acylglycerophosphoethanolamine, n-C12:0) (EC 3.1.1.5), encoded by HMPREF0986_04895.
- sn-Glycero-3-phosphoethanolamine + Water -> Ethanolamine + Glycerol 3-phosphate + proton in the cytosol. Glycerophosphodiester phosphodiesterase (Glycerophosphoethanolamine) (EC 3.1.4.46), encoded by HMPREF0986_03293 or HMPREF0986_03775.
- 1-Acyl-sn-glycero-3-phosphoethanolamine (n-C14:0) + Water -> sn-Glycero-3-phosphoethanolamine + proton + tetradecanoate (n-C14:0) in the cytosol. Lysophospholipase L1 (2-acylglycerophosphoethanolamine, n-C14:0) (EC 3.1.1.5), encoded by HMPREF0986_04895.
- 1-Acyl-sn-glycero-3-phosphoethanolamine (n-C14:1) + Water -> sn-Glycero-3-phosphoethanolamine + proton + tetradecenoate (n-C14:1) in the cytosol. Lysophospholipase L1 (2-acylglycerophosphoethanolamine, n-C14:1) (EC 3.1.1.5), encoded by HMPREF0986_04895.
- 1-Acyl-sn-glycero-3-phosphoethanolamine (n-C16:0) + Water -> sn-Glycero-3-phosphoethanolamine + proton + Hexadecanoate (n-C16:0) in the cytosol. Lysophospholipase L1 (2-acylglycerophosphoethanolamine, n-C16:0) (EC 3.1.1.5), encoded by HMPREF0986_04895.
- 1-Acyl-sn-glycero-3-phosphoethanolamine (n-C16:1) + Water -> sn-Glycero-3-phosphoethanolamine + proton + Hexadecenoate (n-C16:1) in the cytosol. Lysophospholipase L1 (2-acylglycerophosphoethanolamine, n-C16:1) (EC 3.1.1.5), encoded by HMPREF0986_04895.
- 1-Acyl-sn-glycero-3-phosphoethanolamine (n-C18:0) + Water -> sn-Glycero-3-phosphoethanolamine + proton + octadecanoate (n-C18:0) in the cytosol. Lysophospholipase L1 (2-acylglycerophosphoethanolamine, n-C18:0) (EC 3.1.1.5), encoded by HMPREF0986_04895.
- 1-Acyl-sn-glycero-3-phosphoethanolamine (n-C18:1) + Water -> sn-Glycero-3-phosphoethanolamine + proton + octadecenoate (n-C18:1) in the cytosol. Lysophospholipase L1 (2-acylglycerophosphoethanolamine, n-C18:1) (EC 3.1.1.5), encoded by HMPREF0986_04895.
- 1-Acyl-sn-glycero-3-phosphoglycerol (n-C12:0) + Water -> laurate + Glycerophosphoglycerol + proton in the cytosol. Lysophospholipase L1 (2-acylglycerophosphoglycerol, n-C12:0) (EC 3.1.1.5), encoded by HMPREF0986_04895.
- Glycerophosphoglycerol + Water -> Glycerol 3-phosphate + Glycerol + proton in the cytosol. Glycerophosphodiester phosphodiesterase (Glycerophosphoglycerol) (EC 3.1.4.46), encoded by HMPREF0986_03293 or HMPREF0986_03775.
- 1-Acyl-sn-glycero-3-phosphoglycerol (n-C14:0) + Water -> Glycerophosphoglycerol + proton + tetradecanoate (n-C14:0) in the cytosol. Lysophospholipase L1 (2-acylglycerophosphoglycerol, n-C14:0) (EC 3.1.1.5), encoded by HMPREF0986_04895.
- 1-Acyl-sn-glycero-3-phosphoglycerol (n-C14:1) + Water -> Glycerophosphoglycerol + proton + tetradecenoate (n-C14:1) in the cytosol. Lysophospholipase L1 (2-acylglycerophosphoglycerol, n-C14:1) (EC 3.1.1.5), encoded by HMPREF0986_04895.
- 1-Acyl-sn-glycero-3-phosphoglycerol (n-C16:0) + Water -> Glycerophosphoglycerol + proton + Hexadecanoate (n-C16:0) in the cytosol. Lysophospholipase L1 (2-acylglycerophosphoglycerol, n-C16:0) (EC 3.1.1.5), encoded by HMPREF0986_04895.
- 1-Acyl-sn-glycero-3-phosphoglycerol (n-C16:1) + Water -> Glycerophosphoglycerol + proton + Hexadecenoate (n-C16:1) in the cytosol. Lysophospholipase L1 (2-acylglycerophosphoglycerol, n-C16:1) (EC 3.1.1.5), encoded by HMPREF0986_04895.
- 1-Acyl-sn-glycero-3-phosphoglycerol (n-C18:0) + Water -> Glycerophosphoglycerol + proton + octadecanoate (n-C18:0) in the cytosol. Lysophospholipase L1 (2-acylglycerophosphoglycerol, n-C18:0) (EC 3.1.1.5), encoded by HMPREF0986_04895.
- 1-Acyl-sn-glycero-3-phosphoglycerol (n-C18:1) + Water -> Glycerophosphoglycerol + proton + octadecenoate (n-C18:1) in the cytosol. Lysophospholipase L1 (2-acylglycerophosphoglycerol, n-C18:1) (EC 3.1.1.5), encoded by HMPREF0986_04895.
- 2-dodecanoyl-sn-glycerol 3-phosphate + Water -> laurate + Glycerol 3-phosphate + 2 proton in the cytosol. Lysophospholipase L2 (2-acylglycerophosphotidate, n-C12:0) (EC 3.1.1.5), encoded by HMPREF0986_04895.
- 2-tetradecanoyl-sn-glycerol 3-phosphate + Water -> Glycerol 3-phosphate + 2 proton + tetradecanoate (n-C14:0) in the cytosol. Lysophospholipase L2 (2-acylglycerophosphotidate, n-C14:0) (EC 3.1.1.5), encoded by HMPREF0986_04895.
- 2-tetradec-7-enoyl-sn-glycerol 3-phosphate + Water -> Glycerol 3-phosphate + 2 proton + tetradecenoate (n-C14:1) in the cytosol. Lysophospholipase L2 (2-acylglycerophosphotidate, n-C14:1) (EC 3.1.1.5), encoded by HMPREF0986_04895.
- 2-hexadecanoyl-sn-glycerol 3-phosphate + Water -> Glycerol 3-phosphate + 2 proton + Hexadecanoate (n-C16:0) in the cytosol. Lysophospholipase L2 (2-acylglycerophosphotidate, n-C16:0) (EC 3.1.1.5), encoded by HMPREF0986_04895.
- 2-hexadec-9-enoyl-sn-glycerol 3-phosphate + Water -> Glycerol 3-phosphate + 2 proton + Hexadecenoate (n-C16:1) in the cytosol. Lysophospholipase L2 (2-acylglycerophosphotidate, n-C16:1) (EC 3.1.1.5), encoded by HMPREF0986_04895.
- 2-octadecanoyl-sn-glycerol 3-phosphate + Water -> Glycerol 3-phosphate + 2 proton + octadecanoate (n-C18:0) in the cytosol. Lysophospholipase L2 (2-acylglycerophosphotidate, n-C18:0) (EC 3.1.1.5), encoded by HMPREF0986_04895.
- 2-octadec-11-enoyl-sn-glycerol 3-phosphate + Water -> Glycerol 3-phosphate + 2 proton + octadecenoate (n-C18:1) in the cytosol. Lysophospholipase L2 (2-acylglycerophosphotidate, n-C18:1) (EC 3.1.1.5), encoded by HMPREF0986_04895.
- 2-Acyl-sn-glycero-3-phosphoethanolamine (n-C12:0) + Water -> laurate + sn-Glycero-3-phosphoethanolamine + proton in the cytosol. Lysophospholipase L2 (2-acylglycerophosphoethanolamine, n-C12:0) (EC 3.1.1.5), encoded by HMPREF0986_04895.
- 2-Acyl-sn-glycero-3-phosphoethanolamine (n-C14:0) + Water -> sn-Glycero-3-phosphoethanolamine + proton + tetradecanoate (n-C14:0) in the cytosol. Lysophospholipase L2 (2-acylglycerophosphoethanolamine, n-C14:0) (EC 3.1.1.5), encoded by HMPREF0986_04895.
- 2-Acyl-sn-glycero-3-phosphoethanolamine (n-C14:1) + Water -> sn-Glycero-3-phosphoethanolamine + proton + tetradecenoate (n-C14:1) in the cytosol. Lysophospholipase L2 (2-acylglycerophosphoethanolamine, n-C14:1) (EC 3.1.1.5), encoded by HMPREF0986_04895.
- 2-Acyl-sn-glycero-3-phosphoethanolamine (n-C16:0) + Water -> sn-Glycero-3-phosphoethanolamine + proton + Hexadecanoate (n-C16:0) in the cytosol. Lysophospholipase L2 (2-acylglycerophosphoethanolamine, n-C16:0) (EC 3.1.1.5), encoded by HMPREF0986_04895.
- 2-Acyl-sn-glycero-3-phosphoethanolamine (n-C16:1) + Water -> sn-Glycero-3-phosphoethanolamine + proton + Hexadecenoate (n-C16:1) in the cytosol. Lysophospholipase L2 (2-acylglycerophosphoethanolamine, n-C16:1) (EC 3.1.1.5), encoded by HMPREF0986_04895.
- 2-Acyl-sn-glycero-3-phosphoethanolamine (n-C18:0) + Water -> sn-Glycero-3-phosphoethanolamine + proton + octadecanoate (n-C18:0) in the cytosol. Lysophospholipase L2 (2-acylglycerophosphoethanolamine, n-C18:0) (EC 3.1.1.5), encoded by HMPREF0986_04895.
- 2-Acyl-sn-glycero-3-phosphoethanolamine (n-C18:1) + Water -> sn-Glycero-3-phosphoethanolamine + proton + octadecenoate (n-C18:1) in the cytosol. Lysophospholipase L2 (2-acylglycerophosphoethanolamine, n-C18:1) (EC 3.1.1.5), encoded by HMPREF0986_04895.
- 2-Acyl-sn-glycero-3-phosphoglycerol (n-C12:0) + Water -> laurate + Glycerophosphoglycerol + proton in the cytosol. Lysophospholipase L2 (2-acylglycerophosphoglycerol, n-C12:0) (EC 3.1.1.5), encoded by HMPREF0986_04895.
- 2-Acyl-sn-glycero-3-phosphoglycerol (n-C14:0) + Water -> Glycerophosphoglycerol + proton + tetradecanoate (n-C14:0) in the cytosol. Lysophospholipase L2 (2-acylglycerophosphoglycerol, n-C14:0) (EC 3.1.1.5), encoded by HMPREF0986_04895.
- 2-Acyl-sn-glycero-3-phosphoglycerol (n-C14:1) + Water -> Glycerophosphoglycerol + proton + tetradecenoate (n-C14:1) in the cytosol. Lysophospholipase L2 (2-acylglycerophosphoglycerol, n-C14:1) (EC 3.1.1.5), encoded by HMPREF0986_04895.
- 2-Acyl-sn-glycero-3-phosphoglycerol (n-C16:0) + Water -> Glycerophosphoglycerol + proton + Hexadecanoate (n-C16:0) in the cytosol. Lysophospholipase L2 (2-acylglycerophosphoglycerol, n-C16:0) (EC 3.1.1.5), encoded by HMPREF0986_04895.
- 2-Acyl-sn-glycero-3-phosphoglycerol (n-C16:1) + Water -> Glycerophosphoglycerol + proton + Hexadecenoate (n-C16:1) in the cytosol. Lysophospholipase L2 (2-acylglycerophosphoglycerol, n-C16:1) (EC 3.1.1.5), encoded by HMPREF0986_04895.
- 2-Acyl-sn-glycero-3-phosphoglycerol (n-C18:0) + Water -> Glycerophosphoglycerol + proton + octadecanoate (n-C18:0) in the cytosol. Lysophospholipase L2 (2-acylglycerophosphoglycerol, n-C18:0) (EC 3.1.1.5), encoded by HMPREF0986_04895.
- 2-Acyl-sn-glycero-3-phosphoglycerol (n-C18:1) + Water -> Glycerophosphoglycerol + proton + octadecenoate (n-C18:1) in the cytosol. Lysophospholipase L2 (2-acylglycerophosphoglycerol, n-C18:1) (EC 3.1.1.5), encoded by HMPREF0986_04895.